Path2Models BMID000000140481: Glycolysis / Gluconeogenesis
Organism: Xanthobacter autotrophicus (strain ATCC BAA-1158 / Py2)
42 reactions and 82 genes.
The model assigns no subsystems; reactions are grouped by the KEGG pathway of their KEGG reaction, so a group may be only a fragment of its pathway. Arrows are two-way because the pipeline did not curate directions.

- D-fructofuranose 1,6-bisphosphate(4-) <=> D-glyceraldehyde 3-phosphate + glycerone phosphate in the intracellular. D-fructose-1,6-bisphosphate D-glyceraldehyde-3-phosphate-lyase (glycerone-phosphate-forming) (EC 4.1.2.13), encoded by Xaut_1912 or Xaut_3077 or MetaCyc_GHS6_1040_MONOMER or MetaCyc_GHS6_1934_MONOMER or MetaCyc_GHS6_3107_MONOMER.
- H(+) + NADH(2-) + 3-phosphonato-D-glyceroyl phosphate(4-) <=> D-glyceraldehyde 3-phosphate + NAD(+) + phosphate in the intracellular. D-glyceraldehyde-3-phosphate:NAD+ oxidoreductase (phosphorylating) (EC 1.2.1.12, 1.2.1.13, 1.2.1.59), encoded by Xaut_3075 or Xaut_3960 or MetaCyc_GHS6_3105_MONOMER or MetaCyc_GHS6_4006_MONOMER.
- glycerone phosphate <=> D-glyceraldehyde 3-phosphate in the intracellular. D-glyceraldehyde-3-phosphate aldose-ketose-isomerase (EC 5.3.1.1), encoded by Xaut_4380 or MetaCyc_GHS6_4436_MONOMER.
- H(+) + 3-phosphonato-D-glyceroyl phosphate(4-) + NADPH <=> NADP(+) + D-glyceraldehyde 3-phosphate + phosphate in the intracellular. D-glyceraldehyde-3-phosphate:NADP+ oxidoreductase (phosphorylating) (EC 1.2.1.13, 1.2.1.59), encoded by Xaut_3075 or Xaut_3960 or MetaCyc_GHS6_3105_MONOMER.
- 2 H(+) + 3-phospho-D-glycerate + 2 reduced ferredoxin <=> 2 oxidized ferredoxin + H2O + D-glyceraldehyde 3-phosphate in the intracellular. D-glyceraldehyde-3-phosphate:ferredoxin oxidoreductase (EC 1.2.7.5, 1.2.7.6), no gene assigned.
- H(+) + CO(2) + reduced ferredoxin + acetyl-CoA(4-) <=> CoA + oxidized ferredoxin + pyruvate in the intracellular. pyruvate:ferredoxin 2-oxidoreductase (CoA-acetylating) (EC 1.2.7.-, 1.2.7.1), encoded by Xaut_0159 or Xaut_0214 or Xaut_1572 or Xaut_3888 or Xaut_3890 or Xaut_3891 or Xaut_3894 or Xaut_4043 or Xaut_4044 or Xaut_4045.
- H(+) + H(+) + pyruvate + Thiamine diphosphate <=> CO(2) + 2-Hydroxyethyl-ThPP in the intracellular. pyruvate:thiamin diphosphate acetaldehydetransferase (decarboxylating) (EC 1.2.4.1, 2.2.1.6, 4.1.1.1), encoded by Xaut_0214 or Xaut_3888 or Xaut_3890 or Xaut_4044 or Xaut_4045 or Xaut_1488 or Xaut_1489 or Xaut_2795 or Xaut_0159 or Xaut_1572 or Xaut_3891 or Xaut_3894 or Xaut_4043 or MetaCyc_GHS6_3936_MONOMER or MetaCyc_GHS6_214_MONOMER or MetaCyc_GHS6_3934_MONOMER or MetaCyc_GHS6_4091_MONOMER.
- H(+) + [Dihydrolipoyllysine-residue acetyltransferase] S-acetyldihydrolipoyllysine + Thiamine diphosphate <=> 2-Hydroxyethyl-ThPP + Enzyme N6-(lipoyl)lysine in the intracellular. R03270 (EC 1.2.4.1), encoded by Xaut_0214 or Xaut_3888 or Xaut_3890 or Xaut_4044 or Xaut_4045 or Xaut_0159 or Xaut_1572 or Xaut_3891 or Xaut_3894 or Xaut_4043.
- H(+) + NADH(2-) + Enzyme N6-(lipoyl)lysine <=> dihydrolipoylprotein + NAD(+) in the intracellular. enzyme N6-(dihydrolipoyl)lysine:NAD+ oxidoreductase (EC 1.8.1.4), encoded by Xaut_0159 or Xaut_3894 or Xaut_0156 or Xaut_0158 or Xaut_1571 or Xaut_0214 or Xaut_1572 or Xaut_3888 or Xaut_3890 or Xaut_3891 or Xaut_4043 or Xaut_4044 or Xaut_4045.
- dihydrolipoylprotein + acetyl-CoA(4-) <=> CoA + [Dihydrolipoyllysine-residue acetyltransferase] S-acetyldihydrolipoyllysine in the intracellular. acetyl-CoA:enzyme N6-(dihydrolipoyl)lysine S-acetyltransferase (EC 2.3.1.12), encoded by Xaut_1572 or Xaut_3891 or Xaut_4043 or Xaut_0159 or Xaut_0214 or Xaut_3888 or Xaut_3890 or Xaut_3894 or Xaut_4044 or Xaut_4045.
- H2O + acetaldehyde + NAD(+) <=> 2 H(+) + NADH(2-) + acetate in the intracellular. Acetaldehyde:NAD+ oxidoreductase (EC 1.17.1.4, 1.2.1.18, 1.2.1.19, 1.2.1.21, 1.2.1.22, 1.2.1.24, 1.2.1.28, 1.2.1.3, 1.2.1.31, 1.2.1.32, 1.2.1.36, 1.2.1.39, 1.2.1.41, 1.2.1.46, 1.2.1.47, 1.2.1.48, 1.2.1.5, 1.2.1.69, 1.2.1.8, 1.5.1.12), encoded by Xaut_0366 or Xaut_1357 or Xaut_3504 or MetaCyc_GHS6_4922_MONOMER or MetaCyc_GHS6_368_MONOMER or MetaCyc_GHS6_912_MONOMER or MetaCyc_GHS6_947_MONOMER or MetaCyc_GHS6_1371_MONOMER or MetaCyc_GHS6_2741_MONOMER or MetaCyc_GHS6_2752_MONOMER or MetaCyc_GHS6_3412_MONOMER or MetaCyc_GHS6_3544_MONOMER.
- diphosphate(3-) + AMP + acetyl-CoA(4-) <=> CoA + acetate + ATP in the intracellular. Acetate:CoA ligase (AMP-forming) (EC 6.2.1.1), encoded by Xaut_1479 or Xaut_2096 or Xaut_3527 or MetaCyc_GHS6_1493_MONOMER.
- H2O + NADP(+) + acetaldehyde <=> 2 H(+) + acetate + NADPH in the intracellular. Acetaldehyde:NADP+ oxidoreductase (EC 1.2.1.3, 1.2.1.4, 1.2.1.5), encoded by Xaut_0366 or Xaut_1357 or Xaut_3504 or MetaCyc_GHS6_947_MONOMER.
- CoA + acetate + ATP <=> acetyl-CoA(4-) + ADP + phosphate in the intracellular. Acetate:CoA ligase (ADP-forming) (EC 6.2.1.13), encoded by Xaut_1479 or Xaut_2096 or Xaut_3527 or MetaCyc_GHS6_1493_MONOMER.
- H(+) + NADH(2-) + acetaldehyde <=> ethanol + NAD(+) in the intracellular. ethanol:NAD+ oxidoreductase (EC 1.1.1.1, 1.1.1.6, 1.1.1.71, 1.1.1.78), encoded by Xaut_2010 or Xaut_2610 or Xaut_1781.
- 2 H(+) + 2 ferrocytochrome c + acetaldehyde <=> 2 ferricytochrome c + ethanol in the intracellular. ethanol:cytochrome c oxidoreductase (EC 1.1.2.8), encoded by Xaut_1781 or Xaut_2010 or Xaut_2610.
- H(+) + NADPH + acetaldehyde <=> ethanol + NADP(+) in the intracellular. Ethanol:NADP+ oxidoreductase (EC 1.1.1.1, 1.1.1.184, 1.1.1.191, 1.1.1.2, 1.1.1.21, 1.1.1.215, 1.1.1.263, 1.1.1.265, 1.1.1.283, 1.1.1.71, 1.1.1.72, 1.1.1.79, 1.1.1.91), encoded by Xaut_1781 or Xaut_2010 or Xaut_2610.
- 2 H(+) + 2 a reduced cytochrome cL + acetaldehyde <=> ethanol + 2 Cytochrome cL in the intracellular. ethanol:cytochrome c oxidoreductase (EC 1.1.2.7), encoded by Xaut_1781 or Xaut_2010 or Xaut_2610.
- H(+) + NADH(2-) + pyruvate <=> (S)-lactate + NAD(+) in the intracellular. (S)-Lactate:NAD+ oxidoreductase (EC 1.1.1.27), encoded by Xaut_3929 or MetaCyc_GHS6_153_MONOMER.
- CO(2) + ADP + phosphoenolpyruvate <=> ATP + oxaloacetate in the intracellular. ATP:oxaloacetate carboxy-lyase (transphosphorylating;phosphoenolpyruvate-forming) (EC 4.1.1.49), encoded by Xaut_2843 or Xaut_0318 or MetaCyc_GHS6_2871_MONOMER.
- H(+) + oxaloacetate + GTP <=> CO(2) + GDP(2-) + phosphoenolpyruvate in the intracellular. GTP:oxaloacetate carboxy-lyase (adding GTP;phosphoenolpyruvate-forming) (EC 4.1.1.32), encoded by Xaut_0318 or Xaut_2843.
- H(+) + CO(2) + phosphoenolpyruvate + IDP <=> ITP(3-) + oxaloacetate in the intracellular. ITP:oxaloacetate carboxy-lyase (adding ITP; phosphoenolpyruvate-forming) (EC 4.1.1.32, 4.1.1.49), encoded by Xaut_0318 or Xaut_2843.
- pyruvate + ATP <=> H(+) + ADP + phosphoenolpyruvate in the intracellular. ATP:pyruvate 2-O-phosphotransferase (EC 2.7.1.40), encoded by Xaut_2370 or Xaut_2328 or MetaCyc_GHS6_2395_MONOMER.
- H2O + phosphoenolpyruvate <=> 2-phospho-D-glycerate in the intracellular. 2-phospho-D-glycerate hydro-lyase (phosphoenolpyruvate-forming) (EC 4.2.1.11), encoded by Xaut_4289 or MetaCyc_GHS6_4343_MONOMER.
- 3-phospho-D-glycerate <=> 2-phospho-D-glycerate in the intracellular. 2-Phospho-D-glycerate 2,3-phosphomutase (EC 5.4.2.1, 5.4.2.4), encoded by Xaut_0360 or Xaut_4141 or MetaCyc_GHS6_358_MONOMER or MetaCyc_GHS6_362_MONOMER or MetaCyc_GHS6_4189_MONOMER.
- H2O + D-fructofuranose 1,6-bisphosphate(4-) <=> beta-D-fructofuranose 6-phosphate(2-) + phosphate in the intracellular. D-Fructose-1,6-bisphosphate 1-phosphohydrolase (EC 3.1.3.11), encoded by Xaut_1915 or Xaut_3520 or Xaut_3528 or MetaCyc_GHS6_1937_MONOMER or MetaCyc_GHS6_3560_MONOMER or MetaCyc_GHS6_3568_MONOMER.
- beta-D-fructofuranose 6-phosphate(2-) <=> alpha-D-glucose 6-phosphate(2-) in the intracellular. alpha-D-Glucose 6-phosphate ketol-isomerase (EC 5.3.1.9), encoded by Xaut_1250 or MetaCyc_GHS6_1263_MONOMER.
- alpha-D-glucose 6-phosphate(2-) <=> alpha-D-glucose 1-phosphate(2-) in the intracellular. alpha-D-Glucose 1-phosphate 1,6-phosphomutase (EC 5.4.2.10, 5.4.2.2, 5.4.2.5, 5.4.2.6, 5.4.2.8), encoded by Xaut_1929 or MetaCyc_GHS6_1951_MONOMER.
- alpha-D-glucose 6-phosphate(2-) <=> beta-D-glucose 6-phosphate(2-) in the intracellular. alpha-D-Glucose 6-phosphate ketol-isomerase (EC 5.1.3.15, 5.3.1.9), encoded by Xaut_1250.
- beta-D-fructofuranose 6-phosphate(2-) <=> beta-D-glucose 6-phosphate(2-) in the intracellular. D-glucose-6-phosphate aldose-ketose-isomerase (EC 5.3.1.9), encoded by Xaut_1250 or MetaCyc_GHS6_1263_MONOMER.
- H(+) + beta-D-glucose 6-phosphate(2-) + ADP <=> beta-D-glucose + ATP in the intracellular. ATP:beta-D-glucose 6-phosphotransferase (EC 2.7.1.1, 2.7.1.2), encoded by Xaut_2047 or Xaut_4319 or MetaCyc_GHS6_2069_MONOMER or MetaCyc_GHS6_4373_MONOMER.
- beta-D-glucose <=> alpha-D-glucose in the intracellular. D-glucose 1-epimerase (EC 5.1.3.3), encoded by Xaut_1020.
- H(+) + alpha-D-glucose 6-phosphate(2-) + ADP <=> ATP + alpha-D-glucose in the intracellular. ATP:alpha-D-glucose 6-phosphotransferase (EC 2.7.1.1, 2.7.1.2), encoded by Xaut_2047 or Xaut_4319.
- H2O + alpha-D-glucose 6-phosphate(2-) <=> phosphate + alpha-D-glucose in the intracellular. alpha-D-Glucose 6-phosphate phosphohydrolase (EC 3.1.3.9), encoded by Xaut_2047 or Xaut_4319.
- an oligophosphate + alpha-D-glucose <=> an oligophosphate + alpha-D-glucose 6-phosphate(2-) in the intracellular. Polyphosphate:D-glucose 6-phosphotransferase (EC 2.7.1.63), encoded by Xaut_2047 or Xaut_4319.
- beta-D-glucose + an oligophosphate <=> an oligophosphate + beta-D-glucose 6-phosphate(2-) in the intracellular. Polyphosphate:D-glucose 6-phosphotransferase (EC 2.7.1.63), encoded by Xaut_2047 or Xaut_4319.
- H(+) + AMP + beta-D-glucose 6-phosphate(2-) <=> beta-D-glucose + ADP in the intracellular. ADP:D-glucose 6-phosphotransferase (EC 2.7.1.147), encoded by Xaut_2047 or Xaut_4319.
- H(+) + AMP + alpha-D-glucose 6-phosphate(2-) <=> ADP + alpha-D-glucose in the intracellular. ADP:D-glucose 6-phosphotransferase (EC 2.7.1.147), encoded by Xaut_2047 or Xaut_4319.
- H(+) + D-fructofuranose 1,6-bisphosphate(4-) + ADP <=> ATP + beta-D-fructofuranose 6-phosphate(2-) in the intracellular. ATP:D-fructose-6-phosphate 1-phosphotransferase (EC 2.7.1.11), encoded by Xaut_1915 or Xaut_3520 or Xaut_3528.
- H(+) + AMP + D-fructofuranose 1,6-bisphosphate(4-) <=> ADP + beta-D-fructofuranose 6-phosphate(2-) in the intracellular. ADP:D-fructose-6-phosphate 1-phosphotransferase (EC 2.7.1.146), encoded by Xaut_1915 or Xaut_3520 or Xaut_3528.
- H(+) + 2,3-bisphosphonato-D-glycerate(5-) <=> 3-phosphonato-D-glyceroyl phosphate(4-) in the intracellular. 3-phospho-D-glycerate 1,2-phosphomutase (EC 5.4.2.1, 5.4.2.4), encoded by MetaCyc_GHS6_362_MONOMER.
- 3-phosphonato-D-glyceroyl phosphate(4-) + ADP <=> 3-phospho-D-glycerate + ATP in the intracellular. ATP:3-phospho-D-glycerate 1-phosphotransferase (EC 2.7.2.3), encoded by Xaut_3076 or MetaCyc_GHS6_3106_MONOMER.